AGORA2 Lysinibacillus sphaericus C3 41, a genome-scale metabolic model of Lysinibacillus sphaericus C3 41: subsystems with one or two reactions
Reactions are grouped by the subsystem they have in other AGORA2 strains.

Benzoate degradation
- 2-Hydroxymuconate ⇌ 4-Oxalocrotonate in the cytoplasm. 4-oxalocrotonate tautomerase (EC 5.3.2.6), encoded by g.1506.peg.524.

Phosphonate and phosphinate metabolism
- (2-Aminoethyl)phosphonate + Pyruvate → L-alanine + Phosphonoacetaldehyde in the cytoplasm. 2 aminoethylphosphonate pyruvate transaminase (EC 2.6.1.37), encoded by g.1506.peg.597.

Oxidative phosphorylation
- 4 H+ [cytoplasm] + 0.5 O2 [cytoplasm] + Ubiquinol-8 [cytoplasm] → H2O [cytoplasm] + 4 H+ [extracellular] + Ubiquinone-8 [cytoplasm]. Cytochrome Cbb3 oxidase (Ubiquinol) (EC 1.10.3.10), encoded by (444177.5.peg.2975 and 444177.5.peg.2978) or (444177.5.peg.4059 and 444177.5.peg.4063).
- H2O + Diphosphate → H+ + 2 phosphate in the cytoplasm. Inorganic Diphosphatase (EC 3.6.1.1), encoded by g.1506.peg.4034 or g.1506.peg.3698.

Others
- NG,NG-Dimethyl-L-arginine + H2O ⇌ L-citrulline + Dimethylamine in the cytoplasm. NG,NG-Dimethyl-L-arginine dimethylamidohydrolase (EC 3.5.3.18), encoded by g.1506.peg.375 or g.1506.peg.830 or g.1506.peg.195.
- H2O + Peptide-L-methionine + Oxidized thioredoxin ⇌ Peptide-L-methionine (R)-S-oxide + Reduced thioredoxin in the cytoplasm. Peptide-methionine thioredoxin-disulfide S-oxidoreductase, encoded by g.1506.peg.2127.

tRNA Charging
- L-Glutamyl-tRNA(Glu) + H+ + NADPH → L-Glutamate 1-semialdehyde + NADP+ + tRNA (Glu) in the cytoplasm. glutamyl-tRNA reductase (EC 1.2.1.70), encoded by g.1506.peg.3451.
- ATP + L-glutamate + tRNA (Glu) → AMP + L-Glutamyl-tRNA(Glu) + Diphosphate in the cytoplasm. Glutamyl-tRNA synthetase (EC 6.1.1.17), encoded by g.1506.peg.4562.

Miscellaneous
- CO2 + H2O ⇌ H+ + Bicarbonate in the cytoplasm. Carboxylic Acid Dissociation (EC 4.2.1.1), encoded by g.1506.peg.3144.
- Hydrogen peroxide + methanol → formaldehyde + 2 H2O in the cytoplasm. Peroxidase (Multiple Substrates) (EC 1.11.1.21, 1.11.1.6, 1.11.1.7), encoded by g.1506.peg.4078 or g.1506.peg.474 or g.1506.peg.4251 or g.1506.peg.2382.

Biosynthesis of siderophore group nonribosomal peptides
- H2O + Isochorismate → 2,3-Dihydro-2,3-dihydroxybenzoate + Pyruvate in the cytoplasm. isochorismatase (EC 3.3.2.1), encoded by g.1506.peg.3778 or g.1506.peg.1243 or g.1506.peg.1701.
- Isochorismate → Pyruvate + Salicylic acid, o-Hydroxybenzoic acid in the cytoplasm. Isochorismate pyruvate-lyase (salicylate-forming) (EC 4.1.99.-), encoded by g.1506.peg.1130.

Taurine and hypotaurine metabolism
- L-cysteate(1-) + H+ → CO2 + Taurine in the cytoplasm. 3-Sulfoalanine Carboxy-Lyase (EC 4.1.1.15, 4.1.1.29), encoded by g.1506.peg.333.

Squalene and cholesterol synthesis
- ATP + (R)-mevalonate → (R)-5-phosphonatomevalonate(3-) + ADP + H+ in the cytoplasm. Mevalonate Kinase (ATP) Cytosol, encoded by g.1506.peg.1260 or g.1506.peg.4741.

Naphthalene degradation
- 2-Methylnaphthalene + Fumarate → Naphthyl-2-methyl-succinic acid in the cytoplasm. Spore photoproduct lyase (EC 4.1.99.-), encoded by g.1506.peg.1130.

Aminophosphonate metabolism
- H2O + Phosphonoacetaldehyde → Acetaldehyde + phosphate in the cytoplasm. phosphonoacetaldehyde hydrolase (EC 3.11.1.1), encoded by g.1506.peg.720.

Vitamin A metabolism
- NAD+ + All-trans-Retinol ⇌ H+ + NADH + All-trans-Retinal in the cytoplasm. Retinol Dehydrogenase (All-Trans) (EC 1.1.1.1, 1.1.1.105), encoded by g.1506.peg.3340 or g.1506.peg.1216 or g.1506.peg.2964 or g.1506.peg.485.

Bile acid synthesis
- choloyl-CoA(4-) + H2O → Cholate + CoA + H+ in the cytoplasm. Palmitoyl Coenzyme A Hydrolase, encoded by g.1506.peg.2395.
- NAD+ + 5beta-cholestane-3alpha,7alpha,26-triol ⇌ H+ + NADH + 3alpha,7alpha-dihydroxy-5beta-cholestan-26-al in the cytoplasm. Alcohol Dehydrogenase Bile Acid Biosynthesis, encoded by g.1506.peg.3340 or g.1506.peg.1216 or g.1506.peg.2964 or g.1506.peg.485.

Lipoate metabolism
- ATP + Lipoate ⇌ lipoyl-AMP(1-) + Diphosphate in the cytoplasm. RE1944 (EC 2.3.1.65), encoded by g.1506.peg.4573.

Carbon fixation in photosynthetic organisms
- H2O + Sedoheptulose 1,7-bisphosphate → phosphate + Sedoheptulose 7-phosphate in the cytoplasm. Sedoheptulose 1,7-bisphosphate 1-phosphohydrolase, encoded by g.1506.peg.3763.

Selenoamino acid metabolism
- H2O + Se-Adenosylselenohomocysteine → Adenosine + Selenohomocysteine in the cytoplasm. Se-Adenosylselenohomocysteine Hydrolase (EC 3.3.1.1), encoded by g.1506.peg.3778 or g.1506.peg.1701 or g.1506.peg.1243.